ecModel_batch (SysBioChalmers/EnzymeConstrained_humanModels): Starch and sucrose metabolism
Organism: Homo sapiens
57 reactions and 17 genes.

1. (No1) (HMR_4122No1)
   H2O [cytosol] + 2 NAD+ [cytosol] + UDP-glucose [cytosol] + 0.00012626 prot_O60701 [extracellular] → 3 H+ [cytosol] + 2 NADH [cytosol] + UDP-glucuronate [cytosol]
   Genes: UGDH

2. (No1) (HMR_4837No1)
   H2O + trehalose + 2.3624e-05 prot_Q32M88 → 2 glucose  (extracellular)
   Genes: PGGHG

3. (arm) (arm_HMR_9727)
   UDP-glucose → pmet_HMR_9727  (cytosol)
   Genes: GYS1 or PPP1R3C or PPP1R3B

4. (No1) (HMR_9727No1)
   1.0163e-06 prot_P13807 [extracellular] + pmet_HMR_9727 [cytosol] → UDP [cytosol] + glycogen [cytosol]
   Genes: GYS1

5. (No2) (HMR_9727No2)
   pmet_HMR_9727 [cytosol] + 1.0163e-06 prot_Q9UQK1 [extracellular] → UDP [cytosol] + glycogen [cytosol]
   Genes: PPP1R3C

6. (No3) (HMR_9727No3)
   pmet_HMR_9727 [cytosol] + 1.0163e-06 prot_Q86XI6 [extracellular] → UDP [cytosol] + glycogen [cytosol]
   Genes: PPP1R3B

7. (No1) (HMR_8568No1)
   H2O [cytosol] + maltodecaose [cytosol] + 6.2704e-07 prot_P19961 [extracellular] → fructose [cytosol] + maltononaose [cytosol]
   Genes: AMY2B

8. (No1) (HMR_8570No1)
   2 H2O [cytosol] + maltononaose [cytosol] + 6.2704e-07 prot_P19961 [extracellular] → 2 fructose [cytosol] + maltoheptaose [cytosol]
   Genes: AMY2B

9. (No1) (HMR_8572No1)
   H2O [cytosol] + maltoheptaose [cytosol] + 2.6455e-06 prot_P19961 [extracellular] → fructose [cytosol] + maltohexaose [cytosol]
   Genes: AMY2B

10. (No1) (HMR_8574No1)
   H2O [cytosol] + maltohexaose [cytosol] + 6.2704e-07 prot_P19961 [extracellular] → fructose [cytosol] + maltopentaose [cytosol]
   Genes: AMY2B

11. (No1) (HMR_8576No1)
   H2O [cytosol] + maltopentaose [cytosol] + 2.9332e-06 prot_P19961 [extracellular] → fructose [cytosol] + maltotetraose [cytosol]
   Genes: AMY2B

12. (No1) (HMR_8578No1)
   H2O [cytosol] + maltotetraose [cytosol] + 6.2704e-07 prot_P19961 [extracellular] → fructose [cytosol] + maltotriose [cytosol]
   Genes: AMY2B

13. (No1) (HMR_8591No1)
   H2O [cytosol] + maltotriose [cytosol] + 1.0443e-05 prot_Q8TET4 [extracellular] → glucose [cytosol] + maltose [cytosol]
   Genes: GANC

14. (No1) (HMR_8582No1)
   H2O [cytosol] + maltose [cytosol] + 6.2704e-07 prot_P19961 [extracellular] → 2 fructose [cytosol]
   Genes: AMY2B

15. (No1) (HMR_8587No1)
   H2O [cytosol] + maltose [cytosol] + 1.2626e-05 prot_Q8TET4 [extracellular] → 2 glucose [cytosol]
   Genes: GANC

16. (No1) (HMR_8580No1)
   H2O [cytosol] + maltotriose [cytosol] + 0.00017361 prot_P19961 [extracellular] → fructose [cytosol] + maltose [cytosol]
   Genes: AMY2B

17. (No1) (HMR_8569No1)
   H2O + maltodecaose + 6.2704e-07 prot_P19961 → glucose + maltononaose  (extracellular)
   Genes: AMY2B

18. (No1) (HMR_8571No1)
   2 H2O + maltononaose + 6.2704e-07 prot_P19961 → 2 glucose + maltoheptaose  (extracellular)
   Genes: AMY2B

19. (No1) (HMR_8573No1)
   H2O + maltoheptaose + 2.6455e-06 prot_P19961 → glucose + maltohexaose  (extracellular)
   Genes: AMY2B

20. (No1) (HMR_8575No1)
   H2O + maltohexaose + 6.2704e-07 prot_P19961 → glucose + maltopentaose  (extracellular)
   Genes: AMY2B

21. (No1) (HMR_8577No1)
   H2O + maltopentaose + 2.9332e-06 prot_P19961 → glucose + maltotetraose  (extracellular)
   Genes: AMY2B

22. (No1) (HMR_8579No1)
   H2O + maltotetraose + 6.2704e-07 prot_P19961 → glucose + maltotriose  (extracellular)
   Genes: AMY2B

23. (No1) (HMR_8581No1)
   H2O + maltotriose + 0.00017361 prot_P19961 → glucose + maltose  (extracellular)
   Genes: AMY2B

24. (arm) (arm_HMR_3989)
   H2O + maltose → pmet_HMR_3989  (extracellular)
   Genes: CAPN3 or GAA or GANC

25. (No1) (HMR_3989No1)
   pmet_HMR_3989 + 7.6313e-07 prot_P20807 → 2 glucose  (extracellular)
   Genes: CAPN3

26. (No2) (HMR_3989No2)
   pmet_HMR_3989 + 1.2626e-05 prot_P10253 → 2 glucose  (extracellular)
   Genes: GAA

27. (No3) (HMR_3989No3)
   pmet_HMR_3989 + 1.2626e-05 prot_Q8TET4 → 2 glucose  (extracellular)
   Genes: GANC

28. (No1) (HMR_8592No1)
   H2O [lysosome] + maltotriose [lysosome] + 1.0443e-05 prot_P10253 [extracellular] → glucose [lysosome] + maltose [lysosome]
   Genes: GAA

29. (No1) (HMR_8589No1)
   H2O [lysosome] + maltose [lysosome] + 1.2626e-05 prot_P10253 [extracellular] → 2 glucose [lysosome]
   Genes: GAA

30. Alpha-Amylase, Extracellular (Glygn2 -> Glygn4) (arm) (arm_AMY2e)
   8 H2O + glycogenin G4G7 → pmet_AMY2e  (extracellular)
   Genes: SLC3A2 or AMY2B

31. Alpha-Amylase, Extracellular (Glygn2 -> Glygn4) (No1) (AMY2eNo1)
   pmet_AMY2e + 6.2704e-07 prot_P08195 → 8 glucose + Glycogen, Structure 4 (Glycogenin-1,6-{2[1,4-Glc], [1,4-Glc]})  (extracellular)
   Genes: SLC3A2

32. Alpha-Amylase, Extracellular (Glygn2 -> Glygn4) (No2) (AMY2eNo2)
   6.2704e-07 prot_P19961 + pmet_AMY2e → 8 glucose + Glycogen, Structure 4 (Glycogenin-1,6-{2[1,4-Glc], [1,4-Glc]})  (extracellular)
   Genes: AMY2B

33. Alpha, Alpha-Trehalase (No1) (TREHNo1)
   H2O [cytosol] + trehalose [cytosol] + 2.3624e-05 prot_Q32M88 [extracellular] → 2 glucose [cytosol]
   Genes: PGGHG

34. UDPglucose Pyrophosphohydrolase (No1) (r0093No1)
   H2O + UDP-glucose + 9.8503e-07 prot_P22413 → 2 H+ + UMP + glucose-1-phosphate  (extracellular)
   Genes: ENPP1

35. (arm) (arm_HMR_5395)
   glycogenin + 8 UDP-glucose → pmet_HMR_5395  (cytosol)
   Genes: GYG2 or GYG1

36. (No1) (HMR_5395No1)
   pmet_HMR_5395 [cytosol] + 0.12143 prot_O15488 [extracellular] → glycogenin G8 [cytosol] + 8 UDP [cytosol]
   Genes: GYG2

37. (arm) (arm_HMR_5396)
   glycogenin G8 + 3 UDP-glucose → pmet_HMR_5396  (cytosol)
   Genes: GYG2 or GYS1 or GYG1

38. (No1) (HMR_5396No1)
   0.045537 prot_O15488 [extracellular] + pmet_HMR_5396 [cytosol] → glycogenin G11 [cytosol] + 3 UDP [cytosol]
   Genes: GYG2

39. (No1) (HMR_5397No1)
   glycogenin G11 [cytosol] + 2.7778e-07 prot_Q04446 [extracellular] → glycogenin G4G7 [cytosol]
   Genes: GBE1

40. (arm) (arm_HMR_5398)
   glycogenin G4G7 + 3 Pi → pmet_HMR_5398  (cytosol)
   Genes: PYGL or PYGB

41. (No1) (HMR_5398No1)
   pmet_HMR_5398 [cytosol] + 0.27778 prot_P06737 [extracellular] → 3 glucose-1-phosphate [cytosol] + glycogenin G4G4 [cytosol]
   Genes: PYGL

42. (No1) (HMR_5399No1)
   glycogenin G4G4 [cytosol] + 1.0808e-07 prot_P35573 [extracellular] → glycogenin G7G1 [cytosol]
   Genes: AGL

43. (No1) (HMR_5400No1)
   glycogenin G7G1 [cytosol] + H2O [cytosol] + 1.0808e-07 prot_P35573 [extracellular] → glucose [cytosol] + glycogenin G7 [cytosol]
   Genes: AGL

44. (arm) (arm_HMR_5401)
   glycogenin G7 + 7 Pi → pmet_HMR_5401  (cytosol)
   Genes: PYGL or PYGB

45. (No1) (HMR_5401No1)
   0.27778 prot_P06737 [extracellular] + pmet_HMR_5401 [cytosol] → 7 glucose-1-phosphate [cytosol] + glycogenin [cytosol]
   Genes: PYGL

46. (No2) (HMR_5401No2)
   0.27778 prot_P11216 [extracellular] + pmet_HMR_5401 [cytosol] → 7 glucose-1-phosphate [cytosol] + glycogenin [cytosol]
   Genes: PYGB

47. Glycogen Phosphorylase (Amyls -> Glc-D) (arm) (arm_GLPASE2)
   glycogenin G7 + 7 H2O → pmet_GLPASE2  (cytosol)
   Genes: PYGL or PYGB

48. Glycogen Phosphorylase (Amyls -> Glc-D) (No1) (GLPASE2No1)
   0.27778 prot_P06737 [extracellular] + pmet_GLPASE2 [cytosol] → 7 glucose [cytosol] + Tyr-194 Of Apo-Glycogenin Protein (Primer For Glycogen Synthesis) [cytosol]
   Genes: PYGL

49. Glycogenin Self-Glucosylation (arm) (arm_GGNG)
   8 UDP-glucose + Tyr-194 Of Apo-Glycogenin Protein (Primer For Glycogen Synthesis) → pmet_GGNG  (cytosol)
   Genes: (GYS1 and GYG1) or (GYG2 and GYS1)

50. Glycogenin Self-Glucosylation (No1) (GGNGNo1)
   0.12143 prot_P46976 [extracellular] + 0.12143 prot_P13807 [extracellular] + pmet_GGNG [cytosol] → glycogenin [cytosol] + 8 H+ [cytosol] + 8 UDP [cytosol]
   Genes: GYS1 and GYG1

51. Glycogenin Self-Glucosylation (No2) (GGNGNo2)
   0.12143 prot_O15488 [extracellular] + 0.12143 prot_P13807 [extracellular] + pmet_GGNG [cytosol] → glycogenin [cytosol] + 8 H+ [cytosol] + 8 UDP [cytosol]
   Genes: GYG2 and GYS1

52. Glycogen Phosphorylase (Amyls -> Glc-D) (No2) (GLPASE2No2)
   0.27778 prot_P11216 [extracellular] + pmet_GLPASE2 [cytosol] → 7 glucose [cytosol] + Tyr-194 Of Apo-Glycogenin Protein (Primer For Glycogen Synthesis) [cytosol]
   Genes: PYGB

53. Glycogen Debranching Enzyme (No1) (GLDBRANNo1)
   glycogenin G4G4 [cytosol] + H2O [cytosol] + 1.0808e-07 prot_P35573 [extracellular] → glucose [cytosol] + glycogenin G7 [cytosol]
   Genes: AGL

54. (No2) (HMR_5398No2)
   pmet_HMR_5398 [cytosol] + 0.27778 prot_P11216 [extracellular] → 3 glucose-1-phosphate [cytosol] + glycogenin G4G4 [cytosol]
   Genes: PYGB

55. (No2) (HMR_5396No2)
   pmet_HMR_5396 [cytosol] + 1.0163e-06 prot_P13807 [extracellular] → glycogenin G11 [cytosol] + 3 UDP [cytosol]
   Genes: GYS1

56. (No3) (HMR_5396No3)
   0.045537 prot_P46976 [extracellular] + pmet_HMR_5396 [cytosol] → glycogenin G11 [cytosol] + 3 UDP [cytosol]
   Genes: GYG1

57. (No2) (HMR_5395No2)
   pmet_HMR_5395 [cytosol] + 0.12143 prot_P46976 [extracellular] → glycogenin G8 [cytosol] + 8 UDP [cytosol]
   Genes: GYG1